filtered-Reactions.tbl (DriesClose/Validation-PaRMMoSaHN): inosine-5'-phosphate biosynthesis III
Organism: an organism or community that the file does not name
3 reactions and 1 gene.

reaction | equation | compartment | EC | gene rule | PMID
rxn00800_c0: N6-(1,2-dicarboxyethyl)AMP AMP-lyase (fumarate-forming) | Adenylosuccinate ⇌ AMP + Fumarate | cytosol | 4.3.2.2 | - | -
rxn03136_c0: 1-(5'-Phosphoribosyl)-5-amino-4-(N-succinocarboxamide)-imidazole AMP-lyase | SAICAR ⇌ H+ + Fumarate + AICAR | cytosol | 4.3.2.2 | - | -
rxn03147_c0: 1-(5-Phosphoribosyl)-5-amino-4-carboxyimidazole:L-aspartate ligase (ADP-forming) | ATP + L-Aspartate + 5'-Phosphoribosyl-4-carboxy-5-aminoimidazole → H+ + ADP + Phosphate + SAICAR | cytosol | 6.3.2.6 | OCPOBL_25750 | -